One subsystem of EMBL GEMs Merdibacter massiliensis Marseille P3254, a genome-scale metabolic model of Merdibacter massiliensis Marseille P3254: 19 reactions and 21 genes.
The model file names no subsystems; reactions are grouped by the subsystem or pathway that their identifiers have in BiGG, VMH, KEGG or MetaCyc, so a group may be only a fragment of its pathway.

- Ethanol + NADP+ <-> Acetaldehyde + H+ + NADPH in the cytosol. Alcohol dehydrogenase (ethanol, NADP) (EC 1.1.1.1, 1.1.1.184, 1.1.1.2), no gene assigned.
- D-Glycerate 2-phosphate <-> H2O + Phosphoenolpyruvate in the cytosol. Enolase (EC 4.2.1.11), encoded by WP_075877143.1.
- ADP + H+ + Phosphoenolpyruvate -> ATP + Pyruvate in the cytosol. Pyruvate kinase (EC 2.7.1.40), encoded by WP_075877687.1.
- L-Lactate + NAD+ <-> H+ + NADH + Pyruvate in the cytosol. L-lactate dehydrogenase (EC 1.1.1.27), encoded by WP_075878287.1.
- Beta D glucose 6 phosphate <-> D-Fructose 6-phosphate in the cytosol. Glucose 6 phosphate isomerase (EC 5.3.1.9), no gene assigned.
- D-Fructose 6-phosphate <-> Dihydroxyacetone + Glyceraldehyde 3-phosphate in the cytosol. Fructose 6-phosphate aldolase (EC 4.1.2), encoded by WP_075878350.1.
- D-Fructose 1,6-bisphosphate <-> Dihydroxyacetone phosphate + Glyceraldehyde 3-phosphate in the cytosol. Fructose-bisphosphate aldolase (EC 4.1.2.13), encoded by WP_075876922.1 or WP_075877329.1.
- Dihydroxyacetone phosphate <-> Glyceraldehyde 3-phosphate in the cytosol. Triose-phosphate isomerase (EC 5.3.1.1), encoded by WP_075877653.1 or WP_075877654.1.
- Glyceraldehyde 3-phosphate + NAD+ + Phosphate <-> 3-Phospho-D-glyceroyl phosphate + H+ + NADH in the cytosol. Glyceraldehyde-3-phosphate dehydrogenase (EC 1.2.1.59), encoded by WP_075878028.1.
- 3-Phospho-D-glycerate + ATP <-> 3-Phospho-D-glyceroyl phosphate + ADP in the cytosol. Phosphoglycerate kinase (EC 2.7.2.3), encoded by WP_075877653.1.
- ATP + D-Fructose 6-phosphate -> ADP + D-Fructose 1,6-bisphosphate + H+ in the cytosol. Phosphofructokinase (EC 2.7.1.11), encoded by WP_075877688.1.
- D-Fructose 6-phosphate + Diphosphate -> D-Fructose 1,6-bisphosphate + H+ + Phosphate in the cytosol. Phosphofructokinase (ppi-dependent (EC 2.7.1.90), encoded by WP_075878241.1.
- D-Glucose 6-phosphate <-> D-Fructose 6-phosphate in the cytosol. Glucose-6-phosphate isomerase (EC 5.3.1.9), encoded by WP_075877132.1.
- D-Glycerate 2-phosphate <-> 3-Phospho-D-glycerate in the cytosol. Phosphoglycerate mutase (EC 5.4.2.12), encoded by WP_075876894.1 or WP_075878396.1.
- D-Glucose 6-phosphate + H2O -> D-Glucose + Phosphate in the cytosol. Glucose-6-phosphate phosphatase (EC 3.1.3.9), encoded by WP_075877723.1.
- ATP + D-Glucose -> ADP + D-Glucose 6-phosphate + H+ in the cytosol. Hexokinase (D-glucose:ATP) (EC 2.7.1.2), encoded by WP_075877543.1.
- Glycogen + Phosphate -> D-Glucose 1-phosphate in the cytosol. Glycogen phosphorylase, encoded by WP_075876731.1.
- ATP + D-Glucose 1-phosphate + H+ -> ADPglucose + Diphosphate in the cytosol. Glucose-1-phosphate adenylyltransferase (EC 2.7.7.27), encoded by WP_075876775.1 or WP_075876776.1 or WP_075877423.1.
- ADPglucose -> ADP + Glycogen + H+ in the cytosol. Glycogen synthase (ADPGlc) (EC 2.4.1.21), encoded by WP_075876774.1.

Subsystem: Glycolysis / Gluconeogenesis